One subsystem of E. coli iJR904 (bioasp/meneco-pp), a genome-scale metabolic model of an organism or community that the file does not name: 6 reactions.
The model file names no subsystems; reactions are grouped by the subsystem or pathway that their identifiers have in BiGG, VMH, KEGG or MetaCyc, so a group may be only a fragment of its pathway.

1. ALAt2rpp
   ala-L [periplasm] + H+ [periplasm] <-> H+ [cytosol] + ala-L [cytosol]

2. ASPt2rpp
   asp-L [periplasm] + H+ [periplasm] <-> H+ [cytosol] + asp-L [cytosol]

3. CYTDt2rpp
   Cytidine [periplasm] + H+ [periplasm] <-> H+ [cytosol] + Cytidine [cytosol]

4. GLYt2rpp
   Glycine [periplasm] + H+ [periplasm] <-> H+ [cytosol] + Glycine [cytosol]

5. THMDt2rpp
   H+ [periplasm] + Thymidine C10H14N2O5 [periplasm] <-> Thymidine C10H14N2O5 [cytosol] + H+ [cytosol]

6. URAt2rpp
   H+ [periplasm] + Uracil [periplasm] <-> H+ [cytosol] + Uracil [cytosol]

Subsystem: Transport, periplasmatic